One subsystem of KBase model GCF_001572725.1, a genome-scale metabolic model of Serratia rubidaea: 3 reactions and 2 genes.
The model file names no subsystems; reactions are grouped by the subsystem or pathway that their identifiers have in BiGG, VMH, KEGG or MetaCyc, so a group may be only a fragment of its pathway.

1. H2Ot5
   H2O [cytosol] -> H2O [extracellular space]

2. GLUt2
   L-Glutamate [extracellular space] + H+ [extracellular space] <-> L-Glutamate [cytosol] + H+ [cytosol]
   Genes: AXX16_RS01200

3. L-lysine transport out via proton antiport reversible
   L-Lysine [cytosol] + H+ [extracellular space] <-> L-Lysine [extracellular space] + H+ [cytosol]
   Genes: AXX16_RS04150

Subsystem: Transport, Vacuolar